One subsystem of Bdivergens1802A (maureencarey/paradigm), a genome-scale metabolic model of an organism or community that the file does not name: 5 reactions and 3 genes.
The model file names no subsystems; reactions are grouped by the subsystem or pathway that their identifiers have in BiGG, VMH, KEGG or MetaCyc, so a group may be only a fragment of its pathway.

- H2O + Diphosphate → H+ + 2 Phosphate in the cytoplasm. Inorganic diphosphatase (EC 3.6.1.1), encoded by Bdiv_016410c-t42_1-p1.
- Isocitrate → Glyoxylate + Succinate in the cytoplasm. Isocitrate lyase (EC 4.1.3.1), no gene assigned.
- Acetyl-CoA + Glyoxylate + H2O → CoA + H+ + L-Malate in the cytoplasm. Malate synthase (EC 2.3.3.9), no gene assigned.
- ATP + Oxaloacetate → ADP + CO2 + Phosphoenolpyruvate in the cytoplasm. Phosphoenolpyruvate carboxykinase (EC 4.1.1.49), encoded by Bdiv_001830-t42_1-p1.
- CO2 + H2O + Phosphoenolpyruvate → H+ + Oxaloacetate + Phosphate in the cytoplasm. Phosphoenolpyruvate carboxylase (EC 4.1.1.31), encoded by Bdiv_011080-t42_1-p1.

Subsystem: Anaplerotic Reactions